Path2Models BMID000000141937: Riboflavin metabolism
Organism: Campylobacter curvus (strain 525.92)
11 reactions and 13 genes.
The model assigns no subsystems; reactions are grouped by the KEGG pathway of their KEGG reaction, so a group may be only a fragment of its pathway. Arrows are two-way because the pipeline did not curate directions.

reaction | equation | compartment | EC | gene rule | PMID
ATP:FMN adenylyltransferase | H(+) + ATP + flavin mononucleotide <=> diphosphate(3-) + FAD | intracellular | 2.7.7.2 | CCV52592_1563 or MetaCyc_GJ9P_771_MONOMER | -
GTP 7,8-8,9-dihydrolase (diphosphate-forming) | 3 H2O + GTP <=> 2 H(+) + diphosphate(3-) + formate + 2,5-diamino-4-hydroxy-6-(5-phosphonatoribosylamino)pyrimidine(3-) | intracellular | 3.5.4.25 | CCV52592_1346 or CCV52592_1408 or MetaCyc_GJ9P_892_MONOMER or MetaCyc_GJ9P_1500_MONOMER | -
2,5-Diamino-6-hydroxy-4-(5-phosphoribosylamino)-pyrimidine 2-aminohydrolase | H(+) + H2O + 2,5-diamino-4-hydroxy-6-(5-phosphonatoribosylamino)pyrimidine(3-) <=> NH4(+) + 5-amino-6-(5-phospho-D-ribosylamino)uracil | intracellular | 3.5.4.26 | CCV52592_0359 or MetaCyc_GJ9P_1626_MONOMER | -
5-amino-6-(5-phosphoribitylamino)uracil:NADP+ 1'-oxidoreductase | H(+) + 5-amino-6-(5-phospho-D-ribosylamino)uracil + NADPH <=> 5-amino-6-(5-phospho-D-ribitylamino)uracil + NADP(+) | intracellular | 1.1.1.193 | CCV52592_0359 or MetaCyc_GJ9P_1626_MONOMER | -
R07280 | 5-amino-6-(D-ribitylamino)uracil + phosphate <=> 5-amino-6-(5-phospho-D-ribitylamino)uracil + H2O | intracellular | 3.1.3.- | - | -
FMNH2:NADP+ oxidoreductase | 2 H(+) + flavin mononucleotide + NADPH <=> FMNH2 + NADP(+) | intracellular | 1.5.1.-, 1.5.1.29, 1.5.1.38, 1.5.1.39 | MetaCyc_GJ9P_729_MONOMER | -
D-ribulose 5-phosphate formate-lyase (L-3,4-dihydroxybutan-2-one 4-phosphate-forming) | H(+) + 1-deoxy-L-glycero-tetrulose 4-phosphate + formate <=> D-ribulose 5-phosphate(2-) | intracellular | 4.1.99.12 | CCV52592_1408 or MetaCyc_GJ9P_892_MONOMER | -
ATP:riboflavin 5'-phosphotransferase | H(+) + flavin mononucleotide + ADP <=> riboflavin + ATP | intracellular | 2.7.1.26 | CCV52592_1563 or MetaCyc_GJ9P_771_MONOMER | -
6,7-Dimethyl-8-(1-D-ribityl)lumazine:6,7-dimethyl-8-(1-D-ribityl)lumazine 2,3-butanediyltransferase | H(+) + riboflavin + 5-amino-6-(D-ribitylamino)uracil <=> H(+) + 2 6,7-dimethyl-8-(1-D-ribityl)lumazine | intracellular | 2.5.1.9 | CCV52592_1908 or MetaCyc_GJ9P_388_MONOMER | -
5-amino-6-(D-ribitylamino)uracil butanedionetransferase | H(+) + 6,7-dimethyl-8-(1-D-ribityl)lumazine + 2 H2O + phosphate <=> H(+) + 1-deoxy-L-glycero-tetrulose 4-phosphate + 5-amino-6-(D-ribitylamino)uracil | intracellular | 2.5.1.78, 2.5.1.9 | CCV52592_1181 or MetaCyc_GJ9P_474_MONOMER | -
CTP:riboflavin 5'-phosphotransferase | H(+) + CDP + flavin mononucleotide <=> riboflavin + CTP(3-) | intracellular | 2.7.1.161 | CCV52592_1563 | -